A KEGG organism pathway
Organism: Agrilutibacter solisilvae (Prokaryotes > Bacteria > other Gammaproteobacteria > Agrilutibacter)
Genes are placed on KEGG's reference pathway by orthology. The organism may not use every step.
Only part of this genome's gene assignments is listed here. (part 1 of 2)

[Reaction sequence 1 (genes listed for only part of it)]
1) Pyruvate <=> (S)-2-Acetolactate. Reaction R00226.
2) (S)-2-Acetolactate <=> 3-Hydroxy-3-methyl-2-oxobutanoic acid (R05071, EC 1.1.1.86). Catalysed by ketol-acid reductoisomerase: ilvC (I8J32_006480).
3) 3-Hydroxy-3-methyl-2-oxobutanoic acid <=> (R)-2,3-Dihydroxy-3-methylbutanoate. (R)-2,3-Dihydroxy-3-methylbutanoate + NADP+ <=> 3-Hydroxy-3-methyl-2-oxobutanoic acid + NADPH + H+ (R04440, EC 1.1.1.86). Catalysed by ketol-acid reductoisomerase: ilvC.
Alternative to steps 2-3: (S)-2-Acetolactate => (R)-2,3-Dihydroxy-3-methylbutanoate. (R)-2,3-Dihydroxy-3-methylbutanoate + NADP+ <=> (S)-2-Acetolactate + NADPH + H+ (R04439, EC 1.1.1.86). Catalysed by ketol-acid reductoisomerase: ilvC.
4) (R)-2,3-Dihydroxy-3-methylbutanoate <=> 3-Methyl-2-oxobutanoic acid. (R)-2,3-Dihydroxy-3-methylbutanoate <=> 3-Methyl-2-oxobutanoic acid + H2O (R04441, EC 4.2.1.9). Catalysed by dihydroxy-acid dehydratase: I8J32_006485.
5) 3-Methyl-2-oxobutanoic acid <=> L-Valine. L-Valine + 2-Oxoglutarate <=> 3-Methyl-2-oxobutanoic acid + L-Glutamate (R01214, EC 2.6.1.42). Catalysed by branched-chain amino acid aminotransferase: ilvE (I8J32_006465).
6) New starting compound: 2-Oxobutanoate <=> (S)-2-Aceto-2-hydroxybutanoate. Reaction R08648.
7) (S)-2-Aceto-2-hydroxybutanoate <=> (R)-3-Hydroxy-3-methyl-2-oxopentanoate (R05069, EC 1.1.1.86). Catalysed by ketol-acid reductoisomerase: ilvC.
8) (R)-3-Hydroxy-3-methyl-2-oxopentanoate <=> (R)-2,3-Dihydroxy-3-methylpentanoate. (R)-2,3-Dihydroxy-3-methylpentanoate + NADP+ <=> (R)-3-Hydroxy-3-methyl-2-oxopentanoate + NADPH + H+ (R05068, EC 1.1.1.86). Catalysed by ketol-acid reductoisomerase: ilvC.
9) (R)-2,3-Dihydroxy-3-methylpentanoate <=> (S)-3-Methyl-2-oxopentanoic acid. (R)-2,3-Dihydroxy-3-methylpentanoate <=> (S)-3-Methyl-2-oxopentanoic acid + H2O (R05070, EC 4.2.1.9). Catalysed by dihydroxy-acid dehydratase: I8J32_006485.
10) (S)-3-Methyl-2-oxopentanoic acid <=> L-Isoleucine. L-Isoleucine + 2-Oxoglutarate <=> (S)-3-Methyl-2-oxopentanoic acid + L-Glutamate (R02199, EC 2.6.1.42). Catalysed by branched-chain amino acid aminotransferase: ilvE.

[Reaction sequence 2 (genes listed for only part of it)]
1) 5-Phospho-alpha-D-ribose 1-diphosphate <=> 1-(5-Phospho-D-ribosyl)-ATP. Reaction R01071.
2) 1-(5-Phospho-D-ribosyl)-ATP <=> Phosphoribosyl-AMP. Reaction R04035.
3) Phosphoribosyl-AMP <=> 5-(5-Phospho-D-ribosylaminoformimino)-1-(5-phosphoribosyl)-imidazole-4-carboxamide. Reaction R04037.
4) 5-(5-Phospho-D-ribosylaminoformimino)-1-(5-phosphoribosyl)-imidazole-4-carboxamide <=> N-(5'-Phospho-D-1'-ribulosylformimino)-5-amino-1-(5''-phospho-D-ribosyl)-4-imidazolecarboxamide (R04640, EC 5.3.1.16). Catalysed by phosphoribosylformimino-5-aminoimidazole carboxamide ribotide isomerase: hisA (I8J32_015015).
5) N-(5'-Phospho-D-1'-ribulosylformimino)-5-amino-1-(5''-phospho-D-ribosyl)-4-imidazolecarboxamide <=> D-erythro-1-(Imidazol-4-yl)glycerol 3-phosphate. N-(5'-Phospho-D-1'-ribulosylformimino)-5-amino-1-(5''-phospho-D-ribosyl)-4-imidazolecarboxamide + L-Glutamine <=> D-erythro-1-(Imidazol-4-yl)glycerol 3-phosphate + 1-(5'-Phosphoribosyl)-5-amino-4-imidazolecarboxamide + L-Glutamate (R04558, EC 4.3.2.10). Catalysed by imidazole glycerol-phosphate synthase subunit HisF: hisF (I8J32_015010); imidazole glycerol-phosphate synthase subunit HisH: hisH (I8J32_015020).
6) D-erythro-1-(Imidazol-4-yl)glycerol 3-phosphate <=> 3-(Imidazol-4-yl)-2-oxopropyl phosphate. D-erythro-1-(Imidazol-4-yl)glycerol 3-phosphate <=> 3-(Imidazol-4-yl)-2-oxopropyl phosphate + H2O (R03457, EC 4.2.1.19). Catalysed by imidazoleglycerol-phosphate dehydratase / histidinol-phosphatase: hisB (I8J32_015025).
7) 3-(Imidazol-4-yl)-2-oxopropyl phosphate <=> L-Histidinol phosphate. Reaction R03243.
8) L-Histidinol phosphate <=> L-Histidinol. L-Histidinol phosphate + H2O <=> L-Histidinol + Orthophosphate (R03013, EC 3.1.3.15). Catalysed by imidazoleglycerol-phosphate dehydratase / histidinol-phosphatase: hisB.
9) L-Histidinol <=> L-Histidinal. L-Histidinol + NAD+ <=> L-Histidinal + NADH + H+ (R03012, EC 1.1.1.23). Catalysed by histidinol dehydrogenase: hisD (I8J32_015035).
10) L-Histidinal <=> L-Histidine. L-Histidinal + H2O + NAD+ <=> L-Histidine + NADH + H+ (R01163, EC 1.1.1.23). Catalysed by histidinol dehydrogenase: hisD.

[Reaction sequence 3]
1) D-Glucose 1-phosphate <=> dTDP-glucose. dTTP + D-Glucose 1-phosphate <=> Diphosphate + dTDP-glucose (R02328, EC 2.7.7.24). Catalysed by glucose-1-phosphate thymidylyltransferase: rfbA (I8J32_017095).
2) dTDP-glucose <=> dTDP-4-oxo-6-deoxy-D-glucose. dTDP-glucose <=> dTDP-4-oxo-6-deoxy-D-glucose + H2O (R06513, EC 4.2.1.46). Catalysed by dTDP-glucose 4,6-dehydratase: rfbB (I8J32_017100).
3) dTDP-4-oxo-6-deoxy-D-glucose <=> dTDP-4-dehydro-beta-L-rhamnose (R06514, EC 5.1.3.13). Catalysed by dTDP-4-dehydrorhamnose 3,5-epimerase: rfbC (I8J32_017090).
4) dTDP-4-dehydro-beta-L-rhamnose <=> dTDP-L-rhamnose. dTDP-L-rhamnose + NADP+ <=> dTDP-4-dehydro-beta-L-rhamnose + NADPH + H+ (R02777, EC 1.1.1.133). Catalysed by dTDP-4-dehydrorhamnose reductase: rfbD (I8J32_017085).

[Reaction sequence 4 (genes listed for only part of it)]
1) 3-Methyl-2-oxobutanoic acid + Acetyl-CoA <=> alpha-Isopropylmalate. Reaction R01213.
2) alpha-Isopropylmalate <=> (2R,3S)-3-Isopropylmalate. alpha-Isopropylmalate <=> 2-Isopropylmaleate + H2O (R03968, EC 4.2.1.33). Catalysed by 3-isopropylmalate/(R)-2-methylmalate dehydratase large subunit: leuC (I8J32_006450); 3-isopropylmalate/(R)-2-methylmalate dehydratase small subunit: leuD (I8J32_006445). Then: (2R,3S)-3-Isopropylmalate <=> 2-Isopropylmaleate + H2O (R04001, EC 4.2.1.33). Catalysed by 3-isopropylmalate/(R)-2-methylmalate dehydratase large subunit: leuC; 3-isopropylmalate/(R)-2-methylmalate dehydratase small subunit: leuD.
3) (2R,3S)-3-Isopropylmalate => 4-Methyl-2-oxopentanoate. (2R,3S)-3-Isopropylmalate + NAD+ <=> (2S)-2-Isopropyl-3-oxosuccinate + NADH + H+ (R04426, EC 1.1.1.85). Catalysed by 3-isopropylmalate dehydrogenase: leuB (I8J32_006440). Then: 4-Methyl-2-oxopentanoate + CO2 <=> (2S)-2-Isopropyl-3-oxosuccinate (R01652). Non-enzymatic.

[Reaction sequence 5 (genes listed for only part of it)]
1) L-Glutamate <=> L-Glutamyl-tRNA(Glu). tRNA(Glu) + L-Glutamate + ATP <=> L-Glutamyl-tRNA(Glu) + Diphosphate + AMP (R05578, EC 6.1.1.17). Catalysed by glutamyl-tRNA synthetase: gltX (I8J32_008910).
2) L-Glutamyl-tRNA(Glu) <=> (S)-4-Amino-5-oxopentanoate. Reaction R04109.
3) (S)-4-Amino-5-oxopentanoate <=> 5-Aminolevulinate. 5-Aminolevulinate <=> (S)-4-Amino-5-oxopentanoate (R02272, EC 5.4.3.8). Catalysed by glutamate-1-semialdehyde 2,1-aminomutase: hemL (I8J32_006605).
4) 5-Aminolevulinate <=> Porphobilinogen. 2 5-Aminolevulinate <=> Porphobilinogen + 2 H2O (R00036, EC 4.2.1.24). Catalysed by porphobilinogen synthase: hemB (I8J32_005250).
5) Porphobilinogen <=> Hydroxymethylbilane. 4 Porphobilinogen + H2O <=> Hydroxymethylbilane + 4 Ammonia (R00084, EC 2.5.1.61). Catalysed by hydroxymethylbilane synthase: hemC (I8J32_002270).
6) Hydroxymethylbilane <=> Uroporphyrinogen III. Reaction R03165.
7) Uroporphyrinogen III <=> Coproporphyrinogen III. Reaction R03197.
8) Coproporphyrinogen III <=> Protoporphyrinogen IX. Coproporphyrinogen III + Oxygen <=> Protoporphyrinogen IX + 2 CO2 + 2 H2O (R03220, EC 1.3.3.3). Catalysed by coproporphyrinogen III oxidase: hemF (I8J32_005460). Alternatively: Coproporphyrinogen III + 2 S-Adenosyl-L-methionine <=> Protoporphyrinogen IX + 2 CO2 + 2 L-Methionine + 2 5'-Deoxyadenosine (R06895, EC 1.3.98.3). Catalysed by oxygen-independent coproporphyrinogen III oxidase: hemN (I8J32_013080).
9) Protoporphyrinogen IX => Protoporphyrin. Reaction R03222 or R09489 or R12605.
10) Protoporphyrin <=> Heme. Protoporphyrin + Fe2+ <=> Heme + 2 H+ (R00310, EC 4.98.1.1). Catalysed by protoporphyrin/coproporphyrin ferrochelatase: hemH (I8J32_004970).

[Reaction sequence 6 (genes listed for only part of it)]
1) D-Glyceraldehyde 3-phosphate + Pyruvate <=> 1-Deoxy-D-xylulose 5-phosphate. Reaction R05636.
2) 1-Deoxy-D-xylulose 5-phosphate <=> 2-C-Methyl-D-erythritol 4-phosphate. Reaction R05688.
3) 2-C-Methyl-D-erythritol 4-phosphate <=> 4-(Cytidine 5'-diphospho)-2-C-methyl-D-erythritol. 2-C-Methyl-D-erythritol 4-phosphate + CTP <=> 4-(Cytidine 5'-diphospho)-2-C-methyl-D-erythritol + Diphosphate (R05633, EC 2.7.7.60). Catalysed by 2-C-methyl-D-erythritol 4-phosphate cytidylyltransferase: I8J32_009450.
4) 4-(Cytidine 5'-diphospho)-2-C-methyl-D-erythritol <=> 2-Phospho-4-(cytidine 5'-diphospho)-2-C-methyl-D-erythritol. 4-(Cytidine 5'-diphospho)-2-C-methyl-D-erythritol + ATP <=> 2-Phospho-4-(cytidine 5'-diphospho)-2-C-methyl-D-erythritol + ADP (R05634, EC 2.7.1.148). Catalysed by 4-diphosphocytidyl-2-C-methyl-D-erythritol kinase: ispE (I8J32_008350).
5) 2-Phospho-4-(cytidine 5'-diphospho)-2-C-methyl-D-erythritol <=> 2-C-Methyl-D-erythritol 2,4-cyclodiphosphate. 2-Phospho-4-(cytidine 5'-diphospho)-2-C-methyl-D-erythritol <=> 2-C-Methyl-D-erythritol 2,4-cyclodiphosphate + CMP (R05637, EC 4.6.1.12). Catalysed by 2-C-methyl-D-erythritol 2,4-cyclodiphosphate synthase: ispF (I8J32_009455).
6) 2-C-Methyl-D-erythritol 2,4-cyclodiphosphate <=> 1-Hydroxy-2-methyl-2-butenyl 4-diphosphate. 2-C-Methyl-D-erythritol 2,4-cyclodiphosphate + 2 Reduced ferredoxin <=> 1-Hydroxy-2-methyl-2-butenyl 4-diphosphate + H2O + 2 Oxidized ferredoxin (R08689, EC 1.17.7.1). Catalysed by (E)-4-hydroxy-3-methylbut-2-enyl-diphosphate synthase: ispG (I8J32_016290). Alternatively: 1-Hydroxy-2-methyl-2-butenyl 4-diphosphate + H2O + Oxidized flavodoxin <=> 2-C-Methyl-D-erythritol 2,4-cyclodiphosphate + Reduced flavodoxin (R10859, EC 1.17.7.3). Catalysed by (E)-4-hydroxy-3-methylbut-2-enyl-diphosphate synthase: ispG.
7) 1-Hydroxy-2-methyl-2-butenyl 4-diphosphate <=> Isopentenyl diphosphate. 1-Hydroxy-2-methyl-2-butenyl 4-diphosphate + 2 Reduced ferredoxin + 2 H+ <=> Isopentenyl diphosphate + 2 Oxidized ferredoxin + H2O (R05884, EC 1.17.7.4). Catalysed by 4-hydroxy-3-methylbut-2-en-1-yl diphosphate reductase: ispH (I8J32_010985).
8) Isopentenyl diphosphate <=> Dimethylallyl diphosphate. Reaction R01123.

[Reaction sequence 7 (genes listed for only part of it)]
1) L-Glutamyl-tRNA(Glu) <=> (S)-4-Amino-5-oxopentanoate. Reaction R04109.
2) (S)-4-Amino-5-oxopentanoate <=> 5-Aminolevulinate. Reaction R02272 (hemL), as in step 3 of reaction sequence 5.
3) 5-Aminolevulinate <=> Porphobilinogen. Reaction R00036 (hemB), as in step 4 of reaction sequence 5.
4) Porphobilinogen <=> Hydroxymethylbilane. Reaction R00084 (hemC), as in step 5 of reaction sequence 5.
5) Hydroxymethylbilane <=> Uroporphyrinogen III. Reaction R03165.
6) Uroporphyrinogen III <=> Precorrin 2. 2 S-Adenosyl-L-methionine + Uroporphyrinogen III <=> 2 S-Adenosyl-L-homocysteine + Precorrin 2 (R03194, EC 2.1.1.107). Catalysed by uroporphyrin-III C-methyltransferase / precorrin-2 dehydrogenase / sirohydrochlorin ferrochelatase: cobA (I8J32_017330).
7) Precorrin 2 <=> Sirohydrochlorin. Precorrin 2 + NAD+ <=> Sirohydrochlorin + NADH + H+ (R03947, EC 1.3.1.76). Catalysed by uroporphyrin-III C-methyltransferase / precorrin-2 dehydrogenase / sirohydrochlorin ferrochelatase: cobA.
8) Sirohydrochlorin <=> Siroheme. Siroheme + 2 H+ <=> Fe2+ + Sirohydrochlorin (R02864, EC 4.99.1.4). Catalysed by uroporphyrin-III C-methyltransferase / precorrin-2 dehydrogenase / sirohydrochlorin ferrochelatase: cobA.

[Reaction sequence 8 (genes listed for only part of it)]
1) Chorismate <=> 4-Hydroxybenzoate. Reaction R01302.
2) 4-Hydroxybenzoate + all-trans-Polyprenyl diphosphate <=> 4-Hydroxy-3-polyprenylbenzoate. all-trans-Polyprenyl diphosphate + 4-Hydroxybenzoate <=> 4-Hydroxy-3-polyprenylbenzoate + Diphosphate (R05000, EC 2.5.1.39). Catalysed by 4-hydroxybenzoate polyprenyltransferase: ubiA (I8J32_004825).
3) 4-Hydroxy-3-polyprenylbenzoate <=> 2-Polyprenylphenol. Reaction R04985.
4) 2-Polyprenylphenol <=> 2-Polyprenyl-6-hydroxyphenol. Reaction R08768.
5) 2-Polyprenyl-6-hydroxyphenol <=> 2-Polyprenyl-6-methoxyphenol. 2-Polyprenyl-6-hydroxyphenol + S-Adenosyl-L-methionine <=> 2-Polyprenyl-6-methoxyphenol + S-Adenosyl-L-homocysteine (R08769, EC 2.1.1.222). Catalysed by 2-polyprenyl-6-hydroxyphenyl methylase / 3-demethylubiquinone-9 3-methyltransferase: ubiG (I8J32_015215).
6) 2-Polyprenyl-6-methoxyphenol <=> 2-Methoxy-6-all-trans-polyprenyl-1,4-benzoquinol. 2-Polyprenyl-6-methoxyphenol + Oxygen <=> 2-Methoxy-6-all-trans-polyprenyl-1,4-benzoquinol + H2O (R12658, EC 1.14.13.-). Catalysed by 2-octaprenyl-6-methoxyphenol hydroxylase: ubiH (I8J32_008055).
7) 2-Methoxy-6-all-trans-polyprenyl-1,4-benzoquinol <=> 5-Methoxy-2-methyl-3-(all-trans-polyprenyl)benzene-1,4-diol. S-Adenosyl-L-methionine + 2-Methoxy-6-all-trans-polyprenyl-1,4-benzoquinol <=> S-Adenosyl-L-homocysteine + 5-Methoxy-2-methyl-3-(all-trans-polyprenyl)benzene-1,4-diol (R09737, EC 2.1.1.201). Catalysed by demethylmenaquinone methyltransferase / 2-methoxy-6-polyprenyl-1,4-benzoquinol methylase: ubiE (I8J32_002150).
8) 5-Methoxy-2-methyl-3-(all-trans-polyprenyl)benzene-1,4-diol <=> 3-Demethylubiquinol. Reaction R12067.
9) 3-Demethylubiquinol <=> Ubiquinol. S-Adenosyl-L-methionine + 3-Demethylubiquinol <=> S-Adenosyl-L-homocysteine + Ubiquinol (R12657, EC 2.1.1.64). Catalysed by 2-polyprenyl-6-hydroxyphenyl methylase / 3-demethylubiquinone-9 3-methyltransferase: ubiG.

[Reaction sequence 9 (genes listed for only part of it)]
1) L-Aspartate <=> 4-Phospho-L-aspartate. ATP + L-Aspartate <=> ADP + 4-Phospho-L-aspartate (R00480, EC 2.7.2.4). Catalysed by bifunctional aspartokinase / homoserine dehydrogenase 1: thrA (I8J32_006505).
2) 4-Phospho-L-aspartate <=> L-Aspartate 4-semialdehyde. Reaction R02291.
3) L-Aspartate 4-semialdehyde <=> L-Homoserine. L-Homoserine + NAD+ <=> L-Aspartate 4-semialdehyde + NADH + H+ (R01773, EC 1.1.1.3). Catalysed by bifunctional aspartokinase / homoserine dehydrogenase 1: thrA. Alternatively: L-Homoserine + NADP+ <=> L-Aspartate 4-semialdehyde + NADPH + H+ (R01775, EC 1.1.1.3). Catalysed by bifunctional aspartokinase / homoserine dehydrogenase 1: thrA.
4) L-Homoserine <=> O-Phospho-L-homoserine. ATP + L-Homoserine <=> ADP + O-Phospho-L-homoserine (R01771, EC 2.7.1.39). Catalysed by homoserine kinase: I8J32_006500.
5) O-Phospho-L-homoserine <=> L-Threonine. O-Phospho-L-homoserine + H2O <=> L-Threonine + Orthophosphate (R01466, EC 4.2.3.1). Catalysed by threonine synthase: thrC (I8J32_006495), I8J32_014260.

[Reaction sequence 10]
1) Dimethylallyl diphosphate + Isopentenyl diphosphate <=> Geranyl diphosphate. Dimethylallyl diphosphate + Isopentenyl diphosphate <=> Diphosphate + Geranyl diphosphate (R01658, EC 2.5.1.1). Catalysed by geranylgeranyl diphosphate synthase, type I: I8J32_012070.
2) Geranyl diphosphate + Isopentenyl diphosphate <=> trans,trans-Farnesyl diphosphate. Geranyl diphosphate + Isopentenyl diphosphate <=> Diphosphate + trans,trans-Farnesyl diphosphate (R02003, EC 2.5.1.10). Catalysed by geranylgeranyl diphosphate synthase, type I: I8J32_012070.
3) trans,trans-Farnesyl diphosphate + Isopentenyl diphosphate <=> Geranylgeranyl diphosphate. trans,trans-Farnesyl diphosphate + Isopentenyl diphosphate <=> Diphosphate + Geranylgeranyl diphosphate (R02061, EC 2.5.1.29). Catalysed by geranylgeranyl diphosphate synthase, type I: I8J32_012070.

[Further reactions]
Acetyl-CoA <=> Acetoacetyl-CoA. 2 Acetyl-CoA <=> CoA + Acetoacetyl-CoA (R00238, EC 2.3.1.9). Catalysed by acetyl-CoA C-acetyltransferase: I8J32_004005, I8J32_014885.
Glycine <=> Ammonia. Glycine + Tetrahydrofolate + NAD+ <=> 5,10-Methylenetetrahydrofolate + Ammonia + CO2 + NADH + H+ (R01221, EC 1.4.1.27). Catalysed by glycine cleavage system P protein (glycine dehydrogenase): gcvP (I8J32_009745); dihydrolipoyl dehydrogenase: lpdA (I8J32_002565), lpdA (I8J32_011585); glycine cleavage system T protein (aminomethyltransferase): gcvT (I8J32_008020); glycine cleavage system H protein: gcvH (I8J32_008025).
GTP <=> 2,5-Diamino-6-(5-phospho-D-ribosylamino)pyrimidin-4(3H)-one. GTP + 4 H2O <=> Formate + 2,5-Diamino-6-(5-phospho-D-ribosylamino)pyrimidin-4(3H)-one + 2 Orthophosphate (R00425, EC 3.5.4.25). Catalysed by 3,4-dihydroxy 2-butanone 4-phosphate synthase / GTP cyclohydrolase II: ribB (I8J32_001115).
2,5-Diamino-6-(5-phospho-D-ribosylamino)pyrimidin-4(3H)-one <=> 5-Amino-6-(5'-phosphoribosylamino)uracil. 2,5-Diamino-6-(5-phospho-D-ribosylamino)pyrimidin-4(3H)-one + H2O <=> 5-Amino-6-(5'-phosphoribosylamino)uracil + Ammonia (R03459, EC 3.5.4.26). Catalysed by diaminohydroxyphosphoribosylaminopyrimidine deaminase / 5-amino-6-(5-phosphoribosylamino)uracil reductase: ribD (I8J32_001140).
5-Amino-6-(5'-phosphoribosylamino)uracil <=> 5-Amino-6-(5'-phospho-D-ribitylamino)uracil. 5-Amino-6-(5'-phospho-D-ribitylamino)uracil + NADP+ <=> 5-Amino-6-(5'-phosphoribosylamino)uracil + NADPH + H+ (R03458, EC 1.1.1.193). Catalysed by diaminohydroxyphosphoribosylaminopyrimidine deaminase / 5-amino-6-(5-phosphoribosylamino)uracil reductase: ribD.
D-Ribulose 5-phosphate <=> L-3,4-Dihydroxybutan-2-one 4-phosphate. D-Ribulose 5-phosphate <=> L-3,4-Dihydroxybutan-2-one 4-phosphate + Formate (R07281, EC 4.1.99.12). Catalysed by 3,4-dihydroxy 2-butanone 4-phosphate synthase / GTP cyclohydrolase II: ribB.
Demethylmenaquinol <=> Menaquinol. Demethylmenaquinol + S-Adenosyl-L-methionine <=> Menaquinol + S-Adenosyl-L-homocysteine (R09736, EC 2.1.1.163). Catalysed by demethylmenaquinone methyltransferase / 2-methoxy-6-polyprenyl-1,4-benzoquinol methylase: ubiE.
3,4-Dihydroxy-L-phenylalanine <=> 4,5-seco-Dopa. 3,4-Dihydroxy-L-phenylalanine + Oxygen <=> 4,5-seco-Dopa (R08836, EC 1.13.11.-). Catalysed by 4,5-DOPA dioxygenase extradiol: ygiD (I8J32_014690).
D-Fructose 6-phosphate <=> D-Mannose 6-phosphate. D-Mannose 6-phosphate <=> D-Fructose 6-phosphate (R00772, EC 5.3.1.8). Catalysed by mannose-1-phosphate guanylyltransferase / mannose-6-phosphate isomerase: I8J32_007385.
D-Mannose 6-phosphate <=> D-Mannose 1-phosphate (R01818, EC 5.4.2.8). Catalysed by phosphomannomutase / phosphoglucomutase: I8J32_003690.
D-Mannose 1-phosphate <=> GDP-mannose. GTP + D-Mannose 1-phosphate <=> Diphosphate + GDP-mannose (R00885, EC 2.7.7.13). Catalysed by mannose-1-phosphate guanylyltransferase / mannose-6-phosphate isomerase: I8J32_007385.
Indoleglycerol phosphate <=> Indole. Indoleglycerol phosphate <=> Indole + D-Glyceraldehyde 3-phosphate (R02340, EC 4.2.1.20). Catalysed by tryptophan synthase alpha chain: trpA (I8J32_015555).
3-Dehydroquinate <=> 3-Dehydroshikimate. 3-Dehydroquinate <=> 3-Dehydroshikimate + H2O (R03084, EC 4.2.1.10). Catalysed by 3-dehydroquinate dehydratase II: aroQ (I8J32_006300).
3-Dehydroshikimate <=> Shikimate. Shikimate + NADP+ <=> 3-Dehydroshikimate + NADPH + H+ (R02413, EC 1.1.1.25). Catalysed by shikimate dehydrogenase: aroE (I8J32_005240).
Shikimate 3-phosphate <=> 5-O-(1-Carboxyvinyl)-3-phosphoshikimate. Phosphoenolpyruvate + Shikimate 3-phosphate <=> Orthophosphate + 5-O-(1-Carboxyvinyl)-3-phosphoshikimate (R03460, EC 2.5.1.19). Catalysed by 3-phosphoshikimate 1-carboxyvinyltransferase: aroA (I8J32_013765).
5-O-(1-Carboxyvinyl)-3-phosphoshikimate <=> Chorismate. 5-O-(1-Carboxyvinyl)-3-phosphoshikimate <=> Chorismate + Orthophosphate (R01714, EC 4.2.3.5). Catalysed by chorismate synthase: aroC (I8J32_011375).
Acetyl-CoA + Oxaloacetate <=> Citrate. Citrate + CoA <=> Acetyl-CoA + H2O + Oxaloacetate (R00351, EC 2.3.3.5). Catalysed by 2-methylcitrate synthase: prpC (I8J32_008720).
Citrate <=> cis-Aconitate. Citrate <=> cis-Aconitate + H2O (R01325, EC 4.2.1.3). Catalysed by aconitate hydratase 2 / 2-methylisocitrate dehydratase: acnB (I8J32_012440); aconitate hydratase A / 2-methylisocitrate dehydratase: acnA (I8J32_012435).
cis-Aconitate <=> Isocitrate. Isocitrate <=> cis-Aconitate + H2O (R01900, EC 4.2.1.3). Catalysed by aconitate hydratase 2 / 2-methylisocitrate dehydratase: acnB; aconitate hydratase A / 2-methylisocitrate dehydratase: acnA.
Ammonia <=> L-Glutamine. ATP + L-Glutamate + Ammonia <=> ADP + Orthophosphate + L-Glutamine (R00253, EC 6.3.1.2). Catalysed by glutamine synthetase: glnA (I8J32_004090).
L-Glutamine <=> Carbamoyl phosphate. 2 ATP + L-Glutamine + HCO3- + H2O <=> 2 ADP + Orthophosphate + L-Glutamate + Carbamoyl phosphate (R00575, EC 6.3.5.5). Catalysed by carbamoyl-phosphate synthase small subunit: carA (I8J32_012360).
N-(L-Arginino)succinate <=> L-Arginine. N-(L-Arginino)succinate <=> Fumarate + L-Arginine (R01086, EC 4.3.2.1). Catalysed by argininosuccinate lyase: argH (I8J32_015125).
1-(2-Carboxyphenylamino)-1-deoxy-D-ribulose 5-phosphate <=> Indoleglycerol phosphate. 1-(2-Carboxyphenylamino)-1-deoxy-D-ribulose 5-phosphate <=> Indoleglycerol phosphate + CO2 + H2O (R03508, EC 4.1.1.48). Catalysed by indole-3-glycerol phosphate synthase: trpC (I8J32_007230).
Indoleglycerol phosphate <=> L-Tryptophan. L-Serine + Indoleglycerol phosphate <=> L-Tryptophan + D-Glyceraldehyde 3-phosphate + H2O (R02722, EC 4.2.1.20). Catalysed by tryptophan synthase alpha chain: trpA.
3-Methyl-2-oxobutanoic acid <=> 2-Dehydropantoate. 5,10-Methylenetetrahydrofolate + 3-Methyl-2-oxobutanoic acid + H2O <=> Tetrahydrofolate + 2-Dehydropantoate (R01226, EC 2.1.2.11). Catalysed by 3-methyl-2-oxobutanoate hydroxymethyltransferase: panB (I8J32_011155).

This pathway is Biosynthesis of secondary metabolites - Agrilutibacter solisilvae.
KEGG pathway lsf01110
Class: Pathway map
